Lactobacillus_SEED_model (itsamit/BovineGut): Transport
Organism: an organism or community that the file does not name
74 reactions and 48 genes.
The model file names no subsystems; reactions are grouped by the subsystem or pathway that their identifiers have in BiGG, VMH, KEGG or MetaCyc, so a group may be only a fragment of its pathway.

reaction | equation | compartment | EC | gene rule | PMID
rxn05614_c0: L-methionine R-oxide transport via ABC system | H2O [cytosol_0] + ATP [cytosol_0] + L-methionine R-oxide [extracellular_0] => ADP [cytosol_0] + Phosphate [cytosol_0] + H+ [cytosol_0] + L-methionine R-oxide [cytosol_0] | several | - | (fig|6666666.1104740.peg.697 or fig|6666666.1104740.peg.436) and (fig|6666666.1104740.peg.434 or fig|6666666.1104740.peg.698) and unknown gene | -
rxn10344_c0: Lead (Pb+2) ABC transporter | H2O [cytosol_0] + ATP [cytosol_0] + Pb [cytosol_0] => ADP [cytosol_0] + Phosphate [cytosol_0] + H+ [cytosol_0] + Pb [extracellular_0] | several | - | fig|6666666.1104740.peg.342 or fig|6666666.1104740.peg.1180 or fig|6666666.1104740.peg.1206 or fig|6666666.1104740.peg.1382 | -
rxn05582_c0: glycine transport in/out via proton symport | Glycine [extracellular_0] + H+ [extracellular_0] <=> Glycine [cytosol_0] + H+ [cytosol_0] | several | 2.A.3.1.- | fig|6666666.1104740.peg.1874 or fig|6666666.1104740.peg.1008 or fig|6666666.1104740.peg.1492 or fig|6666666.1104740.peg.912 or fig|6666666.1104740.peg.1875 | -
rxn05647_c0: salicin transport via PEP:Pyr PTS | Phosphoenolpyruvate [cytosol_0] + Salicin [extracellular_0] <=> Pyruvate [cytosol_0] + Salicin-6P [cytosol_0] | several | - | unknown genes and (fig|6666666.1104740.peg.1959) and unknown genes | -
rxn05569_c0: D-glucosamine transport via PEP:Pyr PTS | Phosphoenolpyruvate [cytosol_0] + GLUM [extracellular_0] <=> Pyruvate [cytosol_0] + D-Glucosamine phosphate [cytosol_0] | several | - | (fig|6666666.1104740.peg.1959) and unknown gene | -
rxn05560_c0: D-fructose transport via PEP:Pyr PTS | Phosphoenolpyruvate [cytosol_0] + D-Fructose [extracellular_0] <=> Pyruvate [cytosol_0] + D-fructose-1-phosphate [cytosol_0] | several | - | (fig|6666666.1104740.peg.1694) and (fig|6666666.1104740.peg.1959) and (fig|6666666.1104740.peg.1694) and (fig|6666666.1104740.peg.1694) and unknown gene | -
rxn05617_c0: mannitol transport via PEP:Pyr PTS | Phosphoenolpyruvate [cytosol_0] + D-Mannitol [extracellular_0] <=> Pyruvate [cytosol_0] + D-mannitol-1-phosphate [cytosol_0] | several | - | unknown genes and (fig|6666666.1104740.peg.1959) and unknown genes | -
rxn05607_c0: maltose transport via PEP:Pyr PTS | Phosphoenolpyruvate [cytosol_0] + Maltose [extracellular_0] <=> Pyruvate [cytosol_0] + maltose-6-phosphate [cytosol_0] | several | - | (fig|6666666.1104740.peg.1959) and unknown gene and (fig|6666666.1104740.peg.174) and (fig|6666666.1104740.peg.174) | -
rxn05655_c0: sucrose transport via PEP:Pyr PTS | Phosphoenolpyruvate [cytosol_0] + Sucrose [extracellular_0] <=> Pyruvate [cytosol_0] + 6-Phosphosucrose [cytosol_0] | several | - | (fig|6666666.1104740.peg.170) and (fig|6666666.1104740.peg.1959) and (fig|6666666.1104740.peg.170) and unknown gene | -
rxn05567_c0: Galactitol transport via PEP:Pyr PTS | Phosphoenolpyruvate [cytosol_0] + Dulcose [extracellular_0] <=> Pyruvate [cytosol_0] + Galactitol 1-phosphate [cytosol_0] | several | - | unknown genes and (fig|6666666.1104740.peg.1959) and unknown gene | -
rxn05485_c0: N-Acetyl-D-glucosamine transport via PEP:Pyr PTS | Phosphoenolpyruvate [cytosol_0] + N-Acetyl-D-glucosamine [extracellular_0] <=> Pyruvate [cytosol_0] + N-Acetyl-D-glucosamine 6-phosphate [cytosol_0] | several | - | unknown gene and (fig|6666666.1104740.peg.1959) and unknown genes | -
rxn05501_c0: arbutin transport via PEP:Pyr PTS | Phosphoenolpyruvate [cytosol_0] + Ursin [extracellular_0] <=> Pyruvate [cytosol_0] + Arbutin-6P [cytosol_0] | several | - | unknown genes and (fig|6666666.1104740.peg.1959) and unknown genes | -
rxn10184_c0: D-sorbitol transport via PEP:Pyr PTS | Phosphoenolpyruvate [cytosol_0] + Sorbitol [extracellular_0] <=> Pyruvate [cytosol_0] + Sorbitol 6-phosphate [cytosol_0] | several | - | unknown genes and (fig|6666666.1104740.peg.1959) and unknown gene and (fig|6666666.1104740.peg.1862) | -
rxn05610_c0: D-mannose transport via PEP:Pyr PTS | Phosphoenolpyruvate [cytosol_0] + D-Mannose [extracellular_0] <=> Pyruvate [cytosol_0] + D-mannose-6-phosphate [cytosol_0] | several | - | fig|6666666.1104740.peg.1757 or (unknown gene and (fig|6666666.1104740.peg.1959) and (fig|6666666.1104740.peg.1756) and (fig|6666666.1104740.peg.1755 or fig|6666666.1104740.peg.1753 or fig|6666666.1104740.peg.1754) and (fig|6666666.1104740.peg.1755 or fig|6666666.1104740.peg.1754)) | -
rxn02005_c0: trehalose transport via PEP:Pyr PTS | Phosphoenolpyruvate [cytosol_0] + TRHL [extracellular_0] <=> Pyruvate [cytosol_0] + Trehalose 6-phosphate [cytosol_0] | several | - | unknown genes and (fig|6666666.1104740.peg.1959) and unknown gene | -
rxn05516_c0: Cadmium translocating P type ATPase | H2O [cytosol_0] + ATP [cytosol_0] + Cd2+ [cytosol_0] => ADP [cytosol_0] + Phosphate [cytosol_0] + H+ [cytosol_0] + Cd2+ [extracellular_0] | several | 3.6.3.3, 3.6.3.46, 3.A.3.-.- | fig|6666666.1104740.peg.1180 or fig|6666666.1104740.peg.342 or fig|6666666.1104740.peg.1382 or fig|6666666.1104740.peg.1206 | -
rxn05158_c0: ATP phosphohydrolase glycerol 3 phosphate importing | H2O [cytosol_0] + ATP [cytosol_0] + Glycerol-3-phosphate [extracellular_0] => ADP [cytosol_0] + Phosphate [cytosol_0] + H+ [cytosol_0] + Glycerol-3-phosphate [cytosol_0] | several | 3.6.3.20, 7.6.2.j | fig|6666666.1104740.peg.428 or fig|6666666.1104740.peg.429 | -
rxn05319_c0: H2Ot5 | H2O [cytosol_0] <=> H2O [extracellular_0] | several | - | unknown gene | -
rxn05466_c0: Ammonia transport via diffusion | NH3 [extracellular_0] <=> NH3 [cytosol_0] | several | - | fig|6666666.1104740.peg.1935 | -
rxn10131_c0: arginine/ornithine antiporter | L-Arginine [extracellular_0] + Ornithine [cytosol_0] <=> L-Arginine [cytosol_0] + Ornithine [extracellular_0] | several | - | fig|6666666.1104740.peg.1427 or fig|6666666.1104740.peg.1428 | -
rxn05145_c0: phosphate transporting ATPase | H2O [cytosol_0] + ATP [cytosol_0] + Phosphate [extracellular_0] => ADP [cytosol_0] + 2 Phosphate [cytosol_0] + H+ [cytosol_0] | several | 3.6.3.27, 3.A.1.7.-, 7.3.2.1 | unknown gene and (fig|6666666.1104740.peg.1887) and unknown genes | - Closed in the default model.
rxn05219_c0: nonpolar amino acid transporting ATPase | H2O [cytosol_0] + ATP [cytosol_0] + L-Methionine [extracellular_0] => ADP [cytosol_0] + Phosphate [cytosol_0] + L-Methionine [cytosol_0] + H+ [cytosol_0] | several | 3.6.3.22 | (fig|6666666.1104740.peg.698 or fig|6666666.1104740.peg.434) and unknown gene and (fig|6666666.1104740.peg.697 or fig|6666666.1104740.peg.436) | -
rxn05150_c0: zinc transport via ABC system | H2O [cytosol_0] + ATP [cytosol_0] + Zn2+ [extracellular_0] => ADP [cytosol_0] + Phosphate [cytosol_0] + Zn2+ [cytosol_0] + H+ [cytosol_0] | several | 3.A.1.15.-, 7.2.2.s | unknown genes and (fig|6666666.1104740.peg.147) | -
rxn05649_c0: D serine transport via proton symport | H+ [extracellular_0] + D-Serine [extracellular_0] <=> H+ [cytosol_0] + D-Serine [cytosol_0] | several | 2.A.3.1.- | fig|6666666.1104740.peg.1492 or fig|6666666.1104740.peg.912 or fig|6666666.1104740.peg.1008 or fig|6666666.1104740.peg.1875 or fig|6666666.1104740.peg.1874 | -
rxn05307_c0: SERt2 | L-Serine [extracellular_0] + H+ [extracellular_0] <=> L-Serine [cytosol_0] + H+ [cytosol_0] | several | 2.A.42.-.- | fig|6666666.1104740.peg.1874 or fig|6666666.1104740.peg.1492 or fig|6666666.1104740.peg.1008 or fig|6666666.1104740.peg.912 or fig|6666666.1104740.peg.1875 | -
rxn05183_c0: D methionine transport via ABC system | H2O [cytosol_0] + ATP [cytosol_0] + D-Methionine [extracellular_0] => ADP [cytosol_0] + Phosphate [cytosol_0] + H+ [cytosol_0] + D-Methionine [cytosol_0] | several | 7.4.2.j | unknown gene and (fig|6666666.1104740.peg.434 or fig|6666666.1104740.peg.698) and (fig|6666666.1104740.peg.436 or fig|6666666.1104740.peg.697) | -
rxn05202_c0: Xanthine ion-coupled transport | H+ [extracellular_0] + XAN [extracellular_0] <=> H+ [cytosol_0] + XAN [cytosol_0] | several | 2.A.40.-.- | fig|6666666.1104740.peg.1191 | -
rxn05682_c0: allantoin transport in via proton symport | H+ [extracellular_0] + Allantoin [extracellular_0] <=> H+ [cytosol_0] + Allantoin [cytosol_0] | several | - | fig|6666666.1104740.peg.568 | -
rxn05645_c0: riboflavin transport in via proton symport | H+ [extracellular_0] + Riboflavin [extracellular_0] <=> H+ [cytosol_0] + Riboflavin [cytosol_0] | several | - | fig|6666666.1104740.peg.866 | -
rxn05494_c0: D alanine transport via proton symport | H+ [extracellular_0] + D-Alanine [extracellular_0] <=> H+ [cytosol_0] + D-Alanine [cytosol_0] | several | 2.A.3.1.- | fig|6666666.1104740.peg.1875 or fig|6666666.1104740.peg.1008 or fig|6666666.1104740.peg.1492 or fig|6666666.1104740.peg.912 or fig|6666666.1104740.peg.1874 or (unknown gene and (fig|6666666.1104740.peg.1875 or fig|6666666.1104740.peg.1008 or fig|6666666.1104740.peg.1492 or fig|6666666.1104740.peg.912 or fig|6666666.1104740.peg.1874)) | -
rxn05527_c0: cytosine transport in via proton symport | H+ [extracellular_0] + Cytosine [extracellular_0] <=> H+ [cytosol_0] + Cytosine [cytosol_0] | several | - | fig|6666666.1104740.peg.568 | -
rxn09657_c0: Thiamine transporter | H+ [extracellular_0] + Thiamin [extracellular_0] <=> H+ [cytosol_0] + Thiamin [cytosol_0] | several | - | fig|6666666.1104740.peg.568 | -
rxn09674_c0: L-lysine reversible transport via proton symport | L-Lysine [extracellular_0] + H+ [extracellular_0] <=> L-Lysine [cytosol_0] + H+ [cytosol_0] | several | - | fig|6666666.1104740.peg.397 | -
rxn05195_c0: ATP phosphohydrolase ferric ion transporting | H2O [cytosol_0] + ATP [cytosol_0] + fe3 [extracellular_0] => ADP [cytosol_0] + Phosphate [cytosol_0] + H+ [cytosol_0] + fe3 [cytosol_0] | several | 3.6.3.30, 7.2.2.e | unknown gene | -
rxn05209_c0: Proton sodium antiport | H+ [cytosol_0] + Na+ [extracellular_0] <=> H+ [extracellular_0] + Na+ [cytosol_0] | several | - | fig|6666666.1104740.peg.97 | -
rxn05618_c0: manganese transport in via proton symport | Mn2+ [extracellular_0] + H+ [extracellular_0] => Mn2+ [cytosol_0] + H+ [cytosol_0] | several | 2.A.55.-.- | fig|6666666.1104740.peg.865 | -
rxn10474_c0: cobalt transport in/out via permease (no H+) | Co2+ [cytosol_0] <=> Co2+ [extracellular_0] | several | - | fig|6666666.1104740.peg.1951 | -
rxn05613_c0: L-methionine S-oxide transport via ABC system | H2O [cytosol_0] + ATP [cytosol_0] + L-Methionine S-oxide [extracellular_0] => ADP [cytosol_0] + Phosphate [cytosol_0] + H+ [cytosol_0] + L-Methionine S-oxide [cytosol_0] | several | - | (fig|6666666.1104740.peg.697 or fig|6666666.1104740.peg.436) and (fig|6666666.1104740.peg.698 or fig|6666666.1104740.peg.434) and unknown gene | -
rxn10343_c0: Mercury (Hg+2) ABC transporter | H2O [cytosol_0] + ATP [cytosol_0] + Hg2+ [cytosol_0] => ADP [cytosol_0] + Phosphate [cytosol_0] + H+ [cytosol_0] + Hg2+ [extracellular_0] | several | - | fig|6666666.1104740.peg.1206 or fig|6666666.1104740.peg.1382 or fig|6666666.1104740.peg.342 or fig|6666666.1104740.peg.1180 | -
rxn05226_c0: D glucose transport via PEP Pyr PTS | D-Glucose [extracellular_0] + Phosphoenolpyruvate [cytosol_0] => Pyruvate [cytosol_0] + D-glucose-6-phosphate [cytosol_0] | several | - | unknown genes and (fig|6666666.1104740.peg.1959) and unknown gene) or ((fig|6666666.1104740.peg.174) and (fig|6666666.1104740.peg.174)) | - Closed in the default model.
rxn05201_c0: Hypoxanthine ion-coupled transport | H+ [extracellular_0] + HYXN [extracellular_0] <=> H+ [cytosol_0] + HYXN [cytosol_0] | several | - | fig|6666666.1104740.peg.561 | -
rxn05223_c0: Biotin ABC transporter | H2O [cytosol_0] + ATP [cytosol_0] + BIOT [extracellular_0] => ADP [cytosol_0] + Phosphate [cytosol_0] + H+ [cytosol_0] + BIOT [cytosol_0] | several | - | fig|6666666.1104740.peg.69 | -
rxn05468_c0: O2 transport via diffusion | O2 [extracellular_0] <=> O2 [cytosol_0] | several | - | unknown gene | -
rxn05197_c0: Uracil permease | H+ [extracellular_0] + Uracil [extracellular_0] <=> H+ [cytosol_0] + Uracil [cytosol_0] | several | 2.A.40.-.- | fig|6666666.1104740.peg.568 | -
rxn05206_c0: Potassium uptake | K+ [extracellular_0] <=> K+ [cytosol_0] | several | 1.A.1.-.- | fig|6666666.1104740.peg.932 | -
rxn05177_c0: thiamine transport via ABC system | H2O [cytosol_0] + ATP [cytosol_0] + Thiamin [extracellular_0] => ADP [cytosol_0] + Phosphate [cytosol_0] + H+ [cytosol_0] + Thiamin [cytosol_0] | several | 7.6.2.p | (fig|6666666.1104740.peg.1799) and (fig|6666666.1104740.peg.1800) and unknown gene | -
rxn05518_c0: cellobiose transport via PEP:Pyr PTS | Phosphoenolpyruvate [cytosol_0] + CELB [extracellular_0] => Pyruvate [cytosol_0] + cellobiose 6-phoshate [cytosol_0] | several | - | ((fig|6666666.1104740.peg.404 or fig|6666666.1104740.peg.374) and (fig|6666666.1104740.peg.372 or fig|6666666.1104740.peg.1521)) or fig|6666666.1104740.peg.403 or fig|6666666.1104740.peg.373 | - Closed in the default model.
rxn05467_c0: CO2 transporter via diffusion | CO2 [extracellular_0] <=> CO2 [cytosol_0] | several | - | unknown gene | -
rxn05539_c0: oligopeptide transporting ATPase | H2O [cytosol_0] + ATP [cytosol_0] + Cys-Gly [extracellular_0] => Phosphate [cytosol_0] + Cys-Gly [cytosol_0] + H+ [cytosol_0] + ADP [cytosol_0] | several | 3.6.3.23, 3.A.1.5.- | unknown gene | -
rxn05255_c0: folate transport via proton simport | H+ [extracellular_0] + Folate [extracellular_0] => H+ [cytosol_0] + Folate [cytosol_0] | several | - | unknown gene | -
rxn10473_c0: chlorideion transport out via diffusion | Cl- [extracellular_0] => Cl- [cytosol_0] | several | - | unknown gene | -
rxn12849_c0: Gly-Leu ABC transporters | Gly-Leu [extracellular_0] + ATP [cytosol_0] + H2O [cytosol_0] => Gly-Leu [cytosol_0] + Phosphate [cytosol_0] + H+ [cytosol_0] + ADP [cytosol_0] | several | 3.A.1.5.- | unknown gene | -
rxn10832_c0: CoA transporter | CoA [extracellular_0] => CoA [cytosol_0] | several | - | unknown gene | -
rxn09677_c0: oxidized glutathione irreversible uniport | Oxidized glutathione [extracellular_0] => Oxidized glutathione [cytosol_0] | several | - | unknown gene | -
rxn05148_c0: Heme transport via ABC system | ATP [cytosol_0] + Heme [extracellular_0] + H2O [cytosol_0] => ADP [cytosol_0] + H+ [cytosol_0] + Heme [cytosol_0] + Phosphate [cytosol_0] | several | - | unknown gene | - Closed in the default model.
rxn05669_c0: L-valine transport in via proton symport | H+ [extracellular_0] + L-Valine [extracellular_0] => L-Valine [cytosol_0] + H+ [cytosol_0] | several | - | unknown gene | -
rxn05514_c0: calcium transport in/out via proton antiporter | Ca2+ [extracellular_0] => Ca2+ [cytosol_0] | several | 2.A.19.-.- | unknown gene | -
rxn05244_c0: Branched chain amino acid:H+ symporter (Isoleucine) | L-Isoleucine [extracellular_0] + H+ [extracellular_0] => H+ [cytosol_0] + L-Isoleucine [cytosol_0] | several | - | unknown gene | -
rxn05663_c0: L-tryptophan transport in via proton symport | L-Tryptophan [extracellular_0] + H+ [extracellular_0] => H+ [cytosol_0] + L-Tryptophan [cytosol_0] | several | 2.A.3.1.- | unknown gene | -
rxn12664_c0: Menaquinone transport | Menaquinone 7 [extracellular_0] => Menaquinone 7 [cytosol_0] | several | - | unknown gene | -
rxn05651_c0: sulfate transport in via proton symport | Sulfate [extracellular_0] + H+ [extracellular_0] => Sulfate [cytosol_0] + H+ [cytosol_0] | several | 2.A.53.-.- | unknown gene | -
rxn12850_c0: Gly-Phe ABC transporters | H2O [cytosol_0] + ATP [cytosol_0] + Gly-Phe [extracellular_0] => ADP [cytosol_0] + H+ [cytosol_0] + Phosphate [cytosol_0] + Gly-Phe [cytosol_0] | several | 3.A.1.5.- | unknown gene | -
rxn05175_c0: spermidine transport via ABC system | H2O [cytosol_0] + ATP [cytosol_0] + Spermidine [extracellular_0] => Spermidine [cytosol_0] + ADP [cytosol_0] + H+ [cytosol_0] + Phosphate [cytosol_0] | several | 3.6.3.31 | unknown gene | -
rxn05301_c0: TYRt6 | H+ [extracellular_0] + L-Tyrosine [extracellular_0] => H+ [cytosol_0] + L-Tyrosine [cytosol_0] | several | 2.A.3.1.- | unknown gene | -
rxn10124_c0: NADH dehydrogenase (demethylmenaquinone-8 & 2.8 protons) | NAD [cytosol_0] + 2.8 H+ [extracellular_0] + 2-Demethylmenaquinol 8 [cytosol_0] => 2-Demethylmenaquinone 8 [cytosol_0] + NADH [cytosol_0] + 3.8 H+ [cytosol_0] | several | 1.6.5.3 | unknown gene | -
rxn10161_c0: Octadecanoate transport via proton symport | H+ [extracellular_0] + ocdca [extracellular_0] => H+ [cytosol_0] + ocdca [cytosol_0] | several | - | unknown gene | -
EX_cpd00027_c0: rxn Glucose TRANS 2 | D-Glucose [extracellular_0] <=> D-Glucose [cytosol_0] | several | - | - | -
EX_cpd00239_c0: rxn H2S TRANS 2 | H2S [extracellular_0] <=> H2S [cytosol_0] | several | - | - | -
EX_cpd00009_c0: rxn cpd00009 TRANS 2 | Phosphate [extracellular_0] <=> Phosphate [cytosol_0] | several | - | - | -
EX_cpd00528_c0: rxn N2 TRANS 2 | N2 [extracellular_0] <=> N2 [cytosol_0] | several | - | - | -
rxn10481_c0: Copper transport via ABC system | H2O [cytosol_0] + ATP [cytosol_0] + Cu2+ [extracellular_0] => ADP [cytosol_0] + Phosphate [cytosol_0] + Cu2+ [cytosol_0] + H+ [cytosol_0] | several | - | fig|6666666.1104740.peg.1382 or fig|6666666.1104740.peg.1206 or fig|6666666.1104740.peg.1180 or fig|6666666.1104740.peg.342 | -
rxn05528_c0: Copper transporting ATPase | H2O [cytosol_0] + ATP [cytosol_0] + Cu2+ [cytosol_0] => ADP [cytosol_0] + Phosphate [cytosol_0] + Cu2+ [extracellular_0] + H+ [cytosol_0] | several | 3.6.3.-, 3.6.3.4, 3.A.3.-.- | fig|6666666.1104740.peg.1180 or fig|6666666.1104740.peg.342 or fig|6666666.1104740.peg.1382 or fig|6666666.1104740.peg.1206 | -
rxn10571_c0: Mg2 plus importing ATPase | H2O [cytosol_0] + ATP [cytosol_0] + Mg [extracellular_0] => ADP [cytosol_0] + Phosphate [cytosol_0] + H+ [cytosol_0] + Mg [cytosol_0] | several | 3.6.3.2, 7.2.2.m | unknown gene | -
rxn05616_c0: magnesium transport in/out via permease (no H+) | Mg [cytosol_0] <=> Mg [extracellular_0] | several | 1.A.35.-.- | fig|6666666.1104740.peg.1951 | -